One subsystem of iABA974 (AzizBenA/iABA974_SoF1_GEM), a genome-scale metabolic model of an organism or community that the file does not name: 17 reactions and 30 genes.
The model file names no subsystems; reactions are grouped by the subsystem or pathway that their identifiers have in BiGG, VMH, KEGG or MetaCyc, so a group may be only a fragment of its pathway.

1. 3-sulfino-alanine transaminase (irreversible), EC 2.6.1.1
   3-Sulfino-L-alanine + 2-Oxoglutarate + H+ <=> 3-Sulfinopyruvate + L-Glutamate  (cytosol)
   Genes: AAFOLC_04000
   MetaNetX MNXR94980

2. Alanyl aminopeptidase (cys-gly), EC 3.4.11.1, 3.4.11.2, 3.4.11.23, 3.4.13.-, 3.4.13.18
   Cys Gly + H2O => L-Cysteine + Glycine  (cytosol)
   Genes: AAFOLC_00045 or AAFOLC_04550 or AAFOLC_06230 or AAFOLC_18495 or AAFOLC_20325
   Rhea 28783, 28784; KEGG R00899; MetaNetX MNXR95828

3. Cysteine Desulfhydrase, EC 4.4.1.1, 4.4.1.28, 4.4.1.8
   L-Cysteine + H2O => Hydrogen sulfide + Ammonium + Pyruvate  (cytosol)
   Genes: AAFOLC_10540 or AAFOLC_12980
   Rhea 24931, 24932; KEGG R00782; MetaNetX MNXR96994

4. Cysteine synthase, EC 2.5.1.47, 2.5.1.65
   O-Acetyl-L-serine + Hydrogen sulfide => Acetate + L-Cysteine + H+  (cytosol)
   Genes: AAFOLC_13125 or AAFOLC_15335 or AAFOLC_19155 or AAFOLC_21315
   Rhea 14829, 14830; KEGG R00897; MetaNetX MNXR97007

5. Cysteine desulfurase
   L-Cysteine <=> L-Alanine + Sulfur  (cytosol)
   Genes: AAFOLC_04550
   MetaNetX MNXR138195

6. Cysteine transaminase, EC 2.6.1.1, 2.6.1.3
   2-Oxoglutarate + L-Cysteine => L-Glutamate + Mercaptopyruvate  (cytosol)
   Genes: AAFOLC_04000 or AAFOLC_05700 or AAFOLC_09940
   Rhea 17441, 17442; KEGG R00895, R00896; MetaNetX MNXR96990

7. 3-mercaptopyruvate sulfurtransferase, EC 2.8.1.2
   Hydrogen cyanide + Mercaptopyruvate => H+ + Pyruvate + Thiocyanate  (cytosol)
   Genes: AAFOLC_13120
   Rhea 21740, 21741; KEGG R03106; MetaNetX MNXR138585

8. ASPA2
   3-Sulfino-L-alanine + 2-Oxoglutarate + H+ => 3-Sulfinopyruvate + L-Glutamate  (cytosol)
   Genes: AAFOLC_09940

9. D-cysteine desulfhydrase, EC 4.4.1.15
   D-Cysteine + H2O => Hydrogen sulfide + Ammonium + Pyruvate  (cytosol)
   Genes: AAFOLC_10540
   Rhea 11268, 11269; KEGG R01874; MetaNetX MNXR96992

10. Sulfate adenyltransferase, EC 2.7.7.4
   ATP + GTP + H2O + Sulfate => Adenosine 5'-phosphosulfate + GDP + Phosphate + Diphosphate  (cytosol)
   Genes: AAFOLC_15410
   MetaNetX MNXR104241

11. Adenylyl-sulfate kinase, EC 2.7.1.25
   Adenosine 5'-phosphosulfate + ATP => ADP + H+ + 3'-Phosphoadenylyl sulfate  (cytosol)
   Genes: AAFOLC_15410 and AAFOLC_15415
   Rhea 24152, 24153; KEGG R00509; MetaNetX MNXR95159

12. Phosphoadenylyl-sulfate reductase (thioredoxin), EC 1.8.4.8
   3'-Phosphoadenylyl sulfate + Reduced thioredoxin => 2 H+ + Adenosine 3',5'-bisphosphate + Sulfite + Oxidized thioredoxin  (cytosol)
   Genes: AAFOLC_06860 or AAFOLC_11570 or AAFOLC_18240 or (AAFOLC_05110 and AAFOLC_11570) or (AAFOLC_06860 and AAFOLC_11570) or (AAFOLC_11570 and AAFOLC_18240)
   KEGG R02021; MetaNetX MNXR102376

13. 3',5'-bisphosphate nucleotidase, EC 3.1.3.7, 3.1.3.97
   H2O + Adenosine 3',5'-bisphosphate => AMP + Phosphate  (cytosol)
   Genes: AAFOLC_10915 or AAFOLC_15300
   Rhea 10040, 10041; KEGG R00188; MetaNetX MNXR96321

14. Sulfite reductase (NADPH2), EC 1.8.1.2
   5 H+ + 3 NADPH + Sulfite => 3 H2O + Hydrogen sulfide + 3 NADP+  (cytosol)
   Genes: AAFOLC_11580 or AAFOLC_19580 or (AAFOLC_01960 and AAFOLC_11580)
   Rhea 13801, 13802; KEGG R00858; MetaNetX MNXR104650

15. Phosphoadenylyl-sulfate reductase (glutaredoxin), EC 1.8.4.8
   Glutaredoxin (reduced) + 3'-Phosphoadenylyl sulfate => Glutaredoxin (oxidized) + 2 H+ + Adenosine 3',5'-bisphosphate + Sulfite  (cytosol)
   Genes: AAFOLC_11570 or AAFOLC_14475 or (AAFOLC_06580 and AAFOLC_11570)
   MetaNetX MNXR102377

16. Serine O-acetyltransferase, EC 2.3.1.30
   Acetyl-CoA + L-Serine <=> O-Acetyl-L-serine + CoA  (cytosol)
   Genes: AAFOLC_06690 or AAFOLC_10840
   Rhea 24560, 24561; KEGG R00586; MetaNetX MNXR104275

17. Cysteine synthase  Thiosulfate, EC 2.5.1.47, 2.5.1.49, 4.2.99.8
   O-Acetyl-L-serine + Reduced thioredoxin + Thiosulfate => Acetate + L-Cysteine + H+ + Sulfite + Oxidized thioredoxin  (cytosol)
   KEGG R04859; MetaNetX MNXR95636

Subsystem: Cysteine Metabolism